Histidine metabolism in Chloracidobacterium thermophilum (strain B)
Subsystem of Path2Models BMID000000141845, a genome-scale metabolic model of Chloracidobacterium thermophilum (strain B). It holds 20 reactions and 33 genes.
The model assigns no subsystems; reactions are grouped by the KEGG pathway of their KEGG reaction, so a group may be only a fragment of its pathway. Arrows are two-way because the pipeline did not curate directions.

1. 4-imidazolone-5-propanoate amidohydrolase, EC 3.5.2.7
   H(+) + H2O + 4-Imidazolone-5-propanoate ⇌ H(+) + N-formimidoyl-L-glutamate(1-)  (intracellular)
   Genes: Cabther_A1030 or MetaCyc_GHDQ_1030_MONOMER

2. N-Formimino-L-glutamate iminohydrolase, EC 3.5.3.13
   H2O + N-formimidoyl-L-glutamate(1-) ⇌ N-formyl-L-glutamate(2-) + NH4(+)  (intracellular)
   Genes: Cabther_A1032 or MetaCyc_GHDQ_1032_MONOMER

3. N-Formyl-L-glutamate amidohydrolase, EC 3.5.1.68
   formate + L-glutamate ⇌ N-formyl-L-glutamate(2-) + H2O  (intracellular)
   Genes: Cabther_A1031 or MetaCyc_GHDQ_1031_MONOMER

4. L-histidine ammonia-lyase (urocanate-forming), EC 4.3.1.3
   NH4(+) + trans-urocanate ⇌ L-histidine zwitterion  (intracellular)
   Genes: Cabther_A0155 or MetaCyc_GHDQ_155_MONOMER

5. L-histidinal:NAD+ oxidoreductase, EC 1.1.1.23
   H2O + L-histidinal + NAD(+) ⇌ 2 H(+) + NADH(2-) + L-histidine zwitterion  (intracellular)
   Genes: Cabther_A2014 or MetaCyc_GHDQ_2014_MONOMER

6. Imidazole acetaldehyde:NAD+ oxidoreductase, EC 1.2.1.3
   2 H(+) + NADH(2-) + imidazole-4-acetate ⇌ imidazole-4-acetaldehyde + H2O + NAD(+)  (intracellular)
   Genes: Cabther_A1260 or MetaCyc_GHDQ_2527_MONOMER or MetaCyc_GHDQ_1260_MONOMER

7. L-Histidinol:NAD+ oxidoreductase, EC 1.1.1.23
   H(+) + NADH(2-) + L-histidinal ⇌ L-histidinol(1+) + NAD(+)  (intracellular)
   Genes: Cabther_A2014 or MetaCyc_GHDQ_2014_MONOMER

8. L-Histidinol-phosphate phosphohydrolase, EC 3.1.3.15
   L-histidinol(1+) + phosphate ⇌ L-histidinol phosphate(1-) + H2O  (intracellular)
   Genes: MetaCyc_GHDQ_1166_MONOMER

9. 5-Amino-2-oxopentanoate:2-oxoglutarate aminotransferase, EC 2.6.1.9
   3-(imidazol-4-yl)-2-oxopropyl phosphate(2-) + L-glutamate ⇌ L-histidinol phosphate(1-) + 2-oxoglutarate  (intracellular)
   Genes: Cabther_A0631 or MetaCyc_GHDQ_631_MONOMER

10. R00270
   H(+) + H2O + 4-oxoglutaramate ⇌ H(+) + NH4(+) + 2-oxoglutarate  (intracellular)

11. 5-Formiminotetrahydrofolate:L-glutamate N-formiminotransferase, EC 2.1.2.5, 4.3.1.4
   L-glutamate + 5-formimidoyltetrahydrofolate(2-) ⇌ N-formimidoyl-L-glutamate(1-) + (6S)-5,6,7,8-tetrahydrofolate  (intracellular)
   Genes: Cabther_A1910 or MetaCyc_GHDQ_1910_MONOMER

12. N-Formimino-L-glutamate formiminohydrolase, EC 3.5.3.8
   H2O + N-formimidoyl-L-glutamate(1-) ⇌ formamide + L-glutamate  (intracellular)
   Genes: Cabther_A1910 or MetaCyc_GHDQ_669_MONOMER

13. R04558, EC 2.4.2.-, 4.1.3.-
   H(+) + D-erythro-1-(imidazol-4-yl)glycerol 3-phosphate(2-) + 5-amino-1-(5-phospho-D-ribosyl)imidazole-4-carboxamide(2-) + L-glutamate ⇌ 5-[(5-phospho-1-deoxy-D-ribulos-1-ylimino)methylamino]-1-(5-phospho-D-ribosyl)imidazole-4-carboxamide + L-glutamine zwitterion  (intracellular)
   Genes: Cabther_A2055 or Cabther_A0275 or MetaCyc_GHDQ_2055_MONOMER

14. N-(5'-Phospho-D-ribosylformimino)-5-amino-1- (5''-phospho-D-ribosyl)-4-imidazolecarboxamide ketol-isomerase, EC 5.3.1.16
   1-(5-phospho-D-ribosyl)-5-[(5-phospho-D-ribosylamino)methylideneamino]imidazole-4-carboxamide(4-) ⇌ 5-[(5-phospho-1-deoxy-D-ribulos-1-ylimino)methylamino]-1-(5-phospho-D-ribosyl)imidazole-4-carboxamide  (intracellular)
   Genes: Cabther_A1953 or MetaCyc_GHDQ_1953_MONOMER

15. 4,5-Dihydro-4-oxo-5-imidazolepropanoate hydro-lyase, EC 4.2.1.49
   H(+) + 4-Imidazolone-5-propanoate ⇌ H(+) + H2O + trans-urocanate  (intracellular)
   Genes: Cabther_A1029 or MetaCyc_GHDQ_1029_MONOMER

16. 1-(5-phospho-D-ribosyl)-ATP:diphosphate phospho-alpha-D-ribosyl-transferase, EC 2.4.2.17
   ATP + 5-phosphoribosyl diphosphate ⇌ diphosphate(3-) + 1-(5-phospho-D-ribosyl)-ATP  (intracellular)
   Genes: Cabther_A1524 or Cabther_A1753 or MetaCyc_GHDQ_1524_MONOMER or MetaCyc_GHDQ_1753_MONOMER

17. Phosphoribosyl-ATP pyrophosphohydrolase, EC 3.6.1.31
   H(+) + diphosphate(3-) + 1-(5-phosphoribosyl)-5'-AMP ⇌ 1-(5-phospho-D-ribosyl)-ATP + H2O  (intracellular)
   Genes: Cabther_A1021 or MetaCyc_GHDQ_1021_MONOMER

18. D-erythro-1-(Imidazol-4-yl)glycerol 3-phosphate hydro-lyase, EC 4.2.1.19
   3-(imidazol-4-yl)-2-oxopropyl phosphate(2-) + H2O ⇌ D-erythro-1-(imidazol-4-yl)glycerol 3-phosphate(2-)  (intracellular)
   Genes: Cabther_A1166 or MetaCyc_GHDQ_1166_MONOMER

19. 1-(5-phospho-D-ribosyl)-AMP 1,6-hydrolase, EC 3.5.4.19
   1-(5-phospho-D-ribosyl)-5-[(5-phospho-D-ribosylamino)methylideneamino]imidazole-4-carboxamide(4-) ⇌ 1-(5-phosphoribosyl)-5'-AMP + H2O  (intracellular)
   Genes: Cabther_A1021 or MetaCyc_GHDQ_1021_MONOMER

20. R04282
   H(+) + H2O + 4-Imidazolone-5-propanoate ⇌ H(+) + formyl-isoglutamine  (intracellular)

Genes: Cabther_A1032, MetaCyc_GHDQ_1032_MONOMER, Cabther_A1031, MetaCyc_GHDQ_1031_MONOMER, Cabther_A1910, MetaCyc_GHDQ_1910_MONOMER, Cabther_A1030, MetaCyc_GHDQ_1030_MONOMER, Cabther_A1029, MetaCyc_GHDQ_1029_MONOMER, Cabther_A0155, MetaCyc_GHDQ_155_MONOMER, Cabther_A1260, MetaCyc_GHDQ_2527_MONOMER, MetaCyc_GHDQ_1260_MONOMER, Cabther_A1524, Cabther_A1753, MetaCyc_GHDQ_1524_MONOMER, MetaCyc_GHDQ_1753_MONOMER, Cabther_A2014, MetaCyc_GHDQ_2014_MONOMER, Cabther_A0631, MetaCyc_GHDQ_631_MONOMER, Cabther_A1166, MetaCyc_GHDQ_1166_MONOMER, Cabther_A1953, MetaCyc_GHDQ_1953_MONOMER, Cabther_A1021, MetaCyc_GHDQ_1021_MONOMER, Cabther_A2055, Cabther_A0275, MetaCyc_GHDQ_2055_MONOMER, MetaCyc_GHDQ_669_MONOMER